Styrene degradation in Mycobacterium smegmatis (strain ATCC 700084 / mc(2)155)
Subsystem of Path2Models BMID000000142492, a genome-scale metabolic model of Mycobacterium smegmatis (strain ATCC 700084 / mc(2)155). It holds 6 reactions and 8 genes.
The model assigns no subsystems; reactions are grouped by the KEGG pathway of their KEGG reaction, so a group may be only a fragment of its pathway. Arrows are two-way because the pipeline did not curate directions.

1. Homogentisate:oxygen 1,2-oxidoreductase (decyclizing) (MNXR2959_i), EC 1.13.11.5
   H(+) + 4-maleylacetoacetate <=> homogentisate + dioxygen  (intracellular)
   Genes: MSMEI_2030
   KEGG R02519

2. 2-phenylacetamide hydro-lyase (nitrile-forming) (MNXR17614_i), EC 4.2.1.84
   H2O + phenylacetonitrile <=> 2-phenylacetamide  (intracellular)
   Genes: MSMEI_0370 or MSMEI_0371
   KEGG R07854

3. 2-phenylacetamide amidohydrolase (MNXR706_i), EC 3.5.1.4
   H(+) + H2O + 2-phenylacetamide <=> H(+) + NH4(+) + phenylacetate  (intracellular)
   Genes: MSMEI_0472 or MSMEI_2462 or MSMEI_3425 or MSMEI_4381
   KEGG R02540

4. R05551 (MNXR55043_i), EC 3.5.1.4, 3.5.1.49
   H2O + acrylamide <=> acrylate + NH4(+)  (intracellular)
   Genes: MSMEI_0472 or MSMEI_2462 or MSMEI_3425 or MSMEI_4381
   KEGG R05551

5. Acrylonitrile aminohydrolase (MNXR9964_i), EC 3.5.5.1, 3.5.5.5, 3.5.5.7
   H(+) + 2 H2O + acrylonitrile <=> H(+) + acrylate + NH4(+)  (intracellular)
   Genes: MSMEI_4039
   KEGG R05358

6. acrylamide hydro-lyase (MNXR11690_i), EC 4.2.1.66, 4.2.1.84
   H2O + acrylonitrile <=> acrylamide  (intracellular)
   Genes: MSMEI_0370 or MSMEI_0371
   KEGG R05379

Genes: MSMEI_2030, MSMEI_0472, MSMEI_2462, MSMEI_3425, MSMEI_4381, MSMEI_0370, MSMEI_0371, MSMEI_4039